Geraniol degradation in Lacticaseibacillus paracasei subsp. paracasei
Subsystem of Lactobacillus paracasei subsp. paracasei CNCM I-4270 (Tjmoutinho/Lactobacillus), a genome-scale metabolic model of Lacticaseibacillus paracasei subsp. paracasei. It holds 3 reactions and 1 gene.
The model file names no subsystems; reactions are grouped by the subsystem or pathway that their identifiers have in BiGG, VMH, KEGG or MetaCyc, so a group may be only a fragment of its pathway.

reaction | equation | compartment | EC | gene rule | PMID
rxn07875_c: rxn07875 | H2O + NAD + Geranial <=> NADH + 2 H+ + Geranic acid | cytosol | 1.2.1.-, 1.2.1.86 | 1256202_._3_._peg_._1100 | -
rxn07876_c: rxn07876 | H2O + NAD + (R)-(+)-Citronellal <=> NADH + 2 H+ + Citronellate | cytosol | 1.2.1.- | 1256202_._3_._peg_._1100 | -
rxn07885_c: rxn07885 | H2O + NAD + (S)-(-)-Citronellal <=> NADH + 2 H+ + Citronellate | cytosol | 1.2.1.- | 1256202_._3_._peg_._1100 | -